L_lactis_NZ9000 (DriesClose/Validation-PaRMMoSaHN): glucosinolate biosynthesis from tetrahomomethionine
Organism: an organism or community that the file does not name
7 reactions and 3 genes.

1. L-Cysteine hydrogen-sulfide-lyase (deaminating; pyruvate-forming) (rxn00566_c0), EC 4.4.1.1, 4.2.1.15
   H2O + L-Cysteine → H+ + Pyruvate + NH3 + H2S  (cytosol)
   Genes: KDHFCO_00490 or KDHFCO_09215 or KDHFCO_11355

2. L-Cystine L-Cysteine-lyase (deaminating) (rxn01735_c0), EC 4.4.1.1, 4.2.1.15
   H2O + L-Cystine ⇌ Pyruvate + NH3 + Thiocysteine  (cytosol)
   Genes: KDHFCO_00490 or KDHFCO_09215 or KDHFCO_11355

3. Cystathionine L-homocysteine-lyase (deaminating) (rxn00950_c0), EC 4.4.1.13, 4.4.1.6, 4.4.1.8
   H2O + Cystathionine → Pyruvate + NH3 + Homocysteine  (cytosol)
   Genes: KDHFCO_00490 or KDHFCO_09215

4. Selenocystathionine L-homocysteine-lyase (deaminating) (rxn03379_c0), EC 4.4.1.13, 4.4.1.6, 4.4.1.8
   H2O + Selenocystathionine → Pyruvate + NH3 + Selenohomocysteine  (cytosol)
   Genes: KDHFCO_00490 or KDHFCO_09215

5. S-Alkyl-L-cysteine alkylthiol-lyase (deaminating) (rxn06282_c0), EC 4.4.1.13, 4.4.1.6, 4.4.1.8
   H2O + H+ + S-Alkyl-L-cysteine → Pyruvate + NH3 + Alkyl thiol  (cytosol)
   Genes: KDHFCO_00490 or KDHFCO_09215

6. RS-CH2-CH(NH3+)COO- thiol-lyase (deaminating) (rxn06404_c0), EC 4.4.1.13, 4.4.1.6, 4.4.1.8
   H2O + H+ + S-Aryl-L-cysteine → Pyruvate + NH3 + RSH  (cytosol)
   Genes: KDHFCO_00490 or KDHFCO_09215

7. L-cystathionine L-homocysteine-lyase (deaminating; pyruvate-forming) (rxn15166_c0), EC 4.4.1.13, 4.4.1.6, 4.4.1.8
   H2O + (2R)-2-azaniumyl-4-{[(2R)-2-azaniumyl-2-carboxylatoethyl]sulfanyl}butanoate → Pyruvate + NH3 + Homocysteine  (cytosol)
   Genes: KDHFCO_00490 or KDHFCO_09215